One subsystem of Agrobacterium_tumefaciens_str._C58_SEED_model (yw595/SEED), a genome-scale metabolic model of Agrobacterium fabrum str. C58: 11 reactions and 11 genes.
The model file names no subsystems; reactions are grouped by the subsystem or pathway that their identifiers have in BiGG, VMH, KEGG or MetaCyc, so a group may be only a fragment of its pathway.

reaction | equation | compartment | EC | gene rule | PMID
2,3-Dihydroxy-3-methylbutanoate:NADP+ oxidoreductase (isomerizing) | NADPH + H+ + ALCTT ⇌ NADP + 2,3-Dihydroxy-isovalerate | cytosol | 1.1.1.86 | peg.2028 | -
2,3-Dihydroxy-3-methylbutanoate hydro-lyase | 2,3-Dihydroxy-isovalerate → H2O + 3-Methyl-2-oxobutanoate | cytosol | 4.2.1.9 | (peg.1928) or (peg.3062) or (peg.3788) | -
5,10-Methylenetetrahydrofolate:3-methyl-2-oxobutanoate | H2O + 3-Methyl-2-oxobutanoate + 5-10-Methylenetetrahydrofolate ⇌ Tetrahydrofolate + 2-Dehydropantoate | cytosol | 2.1.2.11 | peg.3322 | -
(R)-Pantoate:NADP+ 2-oxidoreductase | NADP + Pantoate ⇌ NADPH + H+ + 2-Dehydropantoate | cytosol | 1.1.1.169 | peg.2028 | -
ATP:pantothenate 4'-phosphotransferase | ATP + PAN ⇌ ADP + 4-phosphopantothenate | cytosol | 2.7.1.33 | (peg.4556) or (peg.37) | -
phosphopantothenate-cysteine ligase | CTP + L-Cysteine + 4-phosphopantothenate → PPi + CMP + (R)-4'-Phosphopantothenoyl-L-cysteine | cytosol | 6.3.2.5 | peg.308 | -
N-[(R)-4'-Phosphopantothenoyl]-L-cysteine carboxy-lyase | H+ + (R)-4'-Phosphopantothenoyl-L-cysteine → CO2 + Phosphopantetheine | cytosol | 4.1.1.36 | peg.308 | -
ATP:pantetheine-4'-phosphate adenylyltransferase | ATP + Phosphopantetheine ⇌ PPi + Dephospho-CoA | cytosol | 2.7.7.3 | peg.1698 | -
ATP:dephospho-CoA 3'-phosphotransferase | ATP + Dephospho-CoA → ADP + CoA | cytosol | 2.7.1.24 | peg.5 | -
(R)-4'-Phosphopantothenate:L-cysteine ligase | ATP + L-Cysteine + 4-phosphopantothenate → PPi + AMP + (R)-4'-Phosphopantothenoyl-L-cysteine | cytosol | 6.3.2.5 | peg.308 | -
CoA:apo-[acyl-carrier-protein] pantetheinephosphotransferase | CoA + apo-ACP ⇌ Adenosine 3-5-bisphosphate + ACP | cytosol | 2.7.8.-, 2.7.8.7 | peg.1045 | -

Subsystem: Pantothenate and CoA biosynthesis